E. coli iJR904 (bioasp/meneco-pp): Transport
Organism: an organism or community that the file does not name
82 reactions.
The model file names no subsystems; reactions are grouped by the subsystem or pathway that their identifiers have in BiGG, VMH, KEGG or MetaCyc, so a group may be only a fragment of its pathway.

- N-Acetyl-D-glucosamine [extraorganism] + Phosphoenolpyruvate [cytosol] => Pyruvate [cytosol] + N-Acetyl-D-glucosamine 6-phosphate [cytosol]. N-Acetyl-D-glucosamine transport via PEP:Pyr PTS, no gene assigned.
- Adenosine [extraorganism] + H+ [extraorganism] => H+ [cytosol] + Adenosine [cytosol]. Adenosine transport in via proton symport, no gene assigned.
- Adenosine [extraorganism] + H+ [extraorganism] <=> H+ [cytosol] + Adenosine [cytosol]. ADNt2r, no gene assigned.
- ala-L [extraorganism] + ATP C10H12N5O13P3 [cytosol] + H2O [cytosol] => ADP C10H12N5O10P2 [cytosol] + H+ [cytosol] + ala-L [cytosol] + Phosphate [cytosol]. L-alanine transport via ABC system, no gene assigned.
- arab-L [extraorganism] + ATP C10H12N5O13P3 [cytosol] + H2O [cytosol] => ADP C10H12N5O10P2 [cytosol] + H+ [cytosol] + Phosphate [cytosol] + arab-L [cytosol]. L-arabinose transport via ABC system (EC 3.6.3.17), no gene assigned.
- arab-L [extraorganism] + H+ [extraorganism] <=> H+ [cytosol] + arab-L [cytosol]. L-arabinose transport via proton symport, no gene assigned.
- asn-L [extraorganism] + H+ [extraorganism] <=> H+ [cytosol] + asn-L [cytosol]. L asparagine reversible transport via proton symport, no gene assigned.
- asp-L [extraorganism] + ATP C10H12N5O13P3 [cytosol] + H2O [cytosol] => ADP C10H12N5O10P2 [cytosol] + H+ [cytosol] + asp-L [cytosol] + Phosphate [cytosol]. L-aspartate transport via ABC system (EC 3.6.3.21), no gene assigned.
- ATP C10H12N5O13P3 [cytosol] + Choline C5H14NO [extraorganism] + H2O [cytosol] => Choline C5H14NO [cytosol] + ADP C10H12N5O10P2 [cytosol] + H+ [cytosol] + Phosphate [cytosol]. Choline transport via ABC system, no gene assigned.
- Cytosine [extraorganism] + H+ [extraorganism] => H+ [cytosol] + Cytosine [cytosol]. Cytosine transport in via proton symport, no gene assigned.
- ATP C10H12N5O13P3 [cytosol] + cys-L [extraorganism] + H2O [cytosol] => ADP C10H12N5O10P2 [cytosol] + H+ [cytosol] + cys-L [cytosol] + Phosphate [cytosol]. L-cysteine transport via ABC system (EC 3.6.3.21), no gene assigned.
- Cytidine [extraorganism] + H+ [extraorganism] => H+ [cytosol] + Cytidine [cytosol]. Cytidine transport in via proton symport, no gene assigned.
- ala-D [extraorganism] + H+ [extraorganism] <=> H+ [cytosol] + ala-D [cytosol]. D-alanine transport via proton symport, no gene assigned.
- Dihydroxyacetone [extraorganism] <=> Dihydroxyacetone [cytosol]. Dihydroxyacetone transport via facilitated diffusion, no gene assigned.
- ATP C10H12N5O13P3 [cytosol] + Fe2+ [extraorganism] + H2O [cytosol] => ADP C10H12N5O10P2 [cytosol] + H+ [cytosol] + Phosphate [cytosol] + Fe2+ [cytosol]. Iron (II) transport via ABC system, no gene assigned.
- D-Fructose [extraorganism] + Phosphoenolpyruvate [cytosol] => Pyruvate [cytosol] + D-Fructose 1-phosphate [cytosol]. D-fructose transport via PEP:Pyr PTS, no gene assigned.
- D-Glucose 6-phosphate [extraorganism] + 2 Phosphate [cytosol] => 2 Phosphate [extraorganism] + D-Glucose 6-phosphate [cytosol]. Glucose-6-phosphate transport via phosphate antiport, no gene assigned.
- galctn-D [extraorganism] + H+ [extraorganism] <=> galctn-D [cytosol] + H+ [cytosol]. D-galactonate transport via proton symport, reversible, no gene assigned.
- Galactitol [extraorganism] + Phosphoenolpyruvate [cytosol] => Pyruvate [cytosol] + Galactitol 1-phosphate [cytosol]. Galactitol transport via PEP:Pyr PTS, no gene assigned.
- D-Galacturonate [extraorganism] + H+ [extraorganism] <=> D-Galacturonate [cytosol] + H+ [cytosol]. D-galacturonate transport via proton symport, reversible, no gene assigned.
- ATP C10H12N5O13P3 [cytosol] + D-Galactose [extraorganism] + H2O [cytosol] => ADP C10H12N5O10P2 [cytosol] + H+ [cytosol] + D-Galactose [cytosol] + Phosphate [cytosol]. D-galactose transport via ABC system (EC 3.6.3.17), no gene assigned.
- D-Galactose [extraorganism] + H+ [extraorganism] => H+ [cytosol] + D-Galactose [cytosol]. D galactose transport in via proton symport, no gene assigned.
- D-Glucosamine [extraorganism] + Phosphoenolpyruvate [cytosol] => Pyruvate [cytosol] + D-Glucosamine 6-phosphate [cytosol]. D-glucosamine transport via PEP:Pyr PTS, no gene assigned.
- D-Gluconate [extraorganism] + H+ [extraorganism] <=> H+ [cytosol] + D-Gluconate [cytosol]. D-gluconate transport via proton symport, reversible, no gene assigned.
- D-Glucuronate [extraorganism] + H+ [extraorganism] <=> H+ [cytosol] + D-Glucuronate [cytosol]. D-glucuronate transport via proton symport, reversible, no gene assigned.
- glc-D [extraorganism] + Phosphoenolpyruvate [cytosol] => Pyruvate [cytosol] + D-Glucose 6-phosphate [cytosol]. D-glucose transport via PEP:Pyr PTS, no gene assigned.
- ATP C10H12N5O13P3 [cytosol] + gln-L [extraorganism] + H2O [cytosol] => ADP C10H12N5O10P2 [cytosol] + H+ [cytosol] + Phosphate [cytosol] + gln-L [cytosol]. L-glutamine transport via ABC system (EC 3.6.3.21), no gene assigned.
- ATP C10H12N5O13P3 [cytosol] + glu-L [extraorganism] + H2O [cytosol] => ADP C10H12N5O10P2 [cytosol] + H+ [cytosol] + glu-L [cytosol] + Phosphate [cytosol]. L-glutamate transport via ABC system (EC 3.6.3.21), no gene assigned.
- glu-L [extraorganism] + H+ [extraorganism] <=> H+ [cytosol] + glu-L [cytosol]. L glutamate transport via proton symport  reversible, no gene assigned.
- glu-L [extraorganism] + Sodium [extraorganism] => glu-L [cytosol] + Sodium [cytosol]. Na+/glutamate symport, no gene assigned.
- ATP C10H12N5O13P3 [cytosol] + Glycine betaine [extraorganism] + H2O [cytosol] => ADP C10H12N5O10P2 [cytosol] + H+ [cytosol] + Glycine betaine [cytosol] + Phosphate [cytosol]. Glycine betaine transport via ABC system, no gene assigned.
- Glycine betaine [extraorganism] + H+ [extraorganism] <=> H+ [cytosol] + Glycine betaine [cytosol]. Glycine betaine transport via proton symport, reversible, no gene assigned.
- ATP C10H12N5O13P3 [cytosol] + Glycerol 3-phosphate [extraorganism] + H2O [cytosol] => ADP C10H12N5O10P2 [cytosol] + H+ [cytosol] + Phosphate [cytosol] + Glycerol 3-phosphate [cytosol]. Sn-Glycerol 3-phosphate transport via ABC system (EC 3.6.3.20), no gene assigned.
- Glycerol 3-phosphate [extraorganism] + Phosphate [cytosol] => Phosphate [extraorganism] + Glycerol 3-phosphate [cytosol]. Glycerol-3-phosphate : phosphate antiporter, no gene assigned.
- H+ [extraorganism] + Hexadecanoate (n-C16:0) [extraorganism] => H+ [cytosol] + Hexadecanoate (n-C16:0) [cytosol]. Hexadecanoate transport via proton symport, no gene assigned.
- ATP C10H12N5O13P3 [cytosol] + H2O [cytosol] + his-L [extraorganism] => ADP C10H12N5O10P2 [cytosol] + H+ [cytosol] + his-L [cytosol] + Phosphate [cytosol]. L-histidine transport via ABC system (EC 3.6.3.21), no gene assigned.
- H+ [extraorganism] + his-L [extraorganism] <=> H+ [cytosol] + his-L [cytosol]. L histidine reversible transport via proton symport, no gene assigned.
- ATP C10H12N5O13P3 [cytosol] + H2O [cytosol] + ile-L [extraorganism] => ADP C10H12N5O10P2 [cytosol] + H+ [cytosol] + Phosphate [cytosol] + ile-L [cytosol]. L-isoleucine transport via ABC system, no gene assigned.
- H+ [extraorganism] + ile-L [extraorganism] <=> H+ [cytosol] + ile-L [cytosol]. L isoleucine reversible transport via proton symport, no gene assigned.
- H+ [extraorganism] + Inosine [extraorganism] => H+ [cytosol] + Inosine [cytosol]. Inosine transport in via proton symport, no gene assigned.
- H+ [extraorganism] + Inosine [extraorganism] <=> H+ [cytosol] + Inosine [cytosol]. INSt2r, no gene assigned.
- ATP C10H12N5O13P3 [cytosol] + H2O [cytosol] + Potassium [extraorganism] => ADP C10H12N5O10P2 [cytosol] + H+ [cytosol] + Phosphate [cytosol] + Potassium [cytosol]. Potassium ABC transporter (EC 3.6.3.10, 3.6.3.12), no gene assigned.
- ATP C10H12N5O13P3 [cytosol] + H2O [cytosol] + leu-L [extraorganism] => leu-L [cytosol] + ADP C10H12N5O10P2 [cytosol] + H+ [cytosol] + Phosphate [cytosol]. L-leucine transport via ABC system, no gene assigned.
- H+ [extraorganism] + leu-L [extraorganism] <=> leu-L [cytosol] + H+ [cytosol]. L leucine reversible transport via proton symport, no gene assigned.
- ATP C10H12N5O13P3 [cytosol] + H2O [cytosol] + Maltohexaose [extraorganism] => Maltohexaose [cytosol] + ADP C10H12N5O10P2 [cytosol] + H+ [cytosol] + Phosphate [cytosol]. Maltohexaose transport via ABC system, no gene assigned.
- ATP C10H12N5O13P3 [cytosol] + H2O [cytosol] + Maltotriose C18H32O16 [extraorganism] => ADP C10H12N5O10P2 [cytosol] + Maltotriose C18H32O16 [cytosol] + H+ [cytosol] + Phosphate [cytosol]. Maltotriose transport via ABC system (EC 3.6.3), no gene assigned.
- ATP C10H12N5O13P3 [cytosol] + H2O [cytosol] + Maltose C12H22O11 [extraorganism] => ADP C10H12N5O10P2 [cytosol] + H+ [cytosol] + Phosphate [cytosol] + Maltose C12H22O11 [cytosol]. Maltose transport via ABC system (EC 3.6.3.19), no gene assigned.
- Maltose C12H22O11 [extraorganism] + Phosphoenolpyruvate [cytosol] => Pyruvate [cytosol] + Maltose 6'-phosphate [cytosol]. Maltose transport via PEP:Pyr PTS, no gene assigned.
- D-Mannose [extraorganism] + Phosphoenolpyruvate [cytosol] => Pyruvate [cytosol] + D-Mannose 6-phosphate [cytosol]. D-mannose transport via PEP:Pyr PTS, no gene assigned.
- ATP C10H12N5O13P3 [cytosol] + H2O [cytosol] + met-D [extraorganism] => ADP C10H12N5O10P2 [cytosol] + H+ [cytosol] + Phosphate [cytosol] + met-D [cytosol]. D-methionine transport via ABC system, no gene assigned.
- ATP C10H12N5O13P3 [cytosol] + H2O [cytosol] + met-L [extraorganism] => ADP C10H12N5O10P2 [cytosol] + H+ [cytosol] + Phosphate [cytosol] + met-L [cytosol]. L-methionine transport via ABC system, no gene assigned.
- D-Mannitol [extraorganism] + Phosphoenolpyruvate [cytosol] => Pyruvate [cytosol] + D-Mannitol 1-phosphate [cytosol]. Mannitol transport via PEP:Pyr PTS, no gene assigned.
- 2 H+ [extraorganism] + Sodium [cytosol] => 2 H+ [cytosol] + Sodium [extraorganism]. Sodium proton antiporter (H:NA is 2), no gene assigned.
- H+ [extraorganism] + Octadecanoate (n-C18:0) [extraorganism] => H+ [cytosol] + Octadecanoate (n-C18:0) [cytosol]. Octadecanoate transport via proton symport, no gene assigned.
- H+ [extraorganism] + phe-L [extraorganism] <=> H+ [cytosol] + phe-L [cytosol]. L phenylalanine reversible transport via proton symport, no gene assigned.
- ATP C10H12N5O13P3 [cytosol] + H2O [cytosol] + Phosphate [extraorganism] => ADP C10H12N5O10P2 [cytosol] + H+ [cytosol] + 2 Phosphate [cytosol]. Phosphate transport via ABC system (EC 3.6.3.27), no gene assigned.
- ATP C10H12N5O13P3 [cytosol] + H2O [cytosol] + pro-L [extraorganism] => ADP C10H12N5O10P2 [cytosol] + pro-L [cytosol] + H+ [cytosol] + Phosphate [cytosol]. L-proline transport via ABC system, no gene assigned.
- ATP C10H12N5O13P3 [cytosol] + H2O [cytosol] + Putrescine [extraorganism] => Putrescine [cytosol] + ADP C10H12N5O10P2 [cytosol] + H+ [cytosol] + Phosphate [cytosol]. Putrescine transport via ABC system (EC 3.6.3.31), no gene assigned.
- ATP C10H12N5O13P3 [cytosol] + H2O [cytosol] + rib-D [extraorganism] => ADP C10H12N5O10P2 [cytosol] + H+ [cytosol] + rib-D [cytosol] + Phosphate [cytosol]. D-ribose transport via ABC system (EC 3.6.3.17), no gene assigned.
- H+ [extraorganism] + ser-L [extraorganism] <=> H+ [cytosol] + ser-L [cytosol]. L serine reversible transport via proton symport, no gene assigned.
- ATP C10H12N5O13P3 [cytosol] + H2O [cytosol] + Spermidine [extraorganism] => ADP C10H12N5O10P2 [cytosol] + H+ [cytosol] + Spermidine [cytosol] + Phosphate [cytosol]. Spermidine transport via ABC system (EC 3.6.3.31), no gene assigned.
- H+ [cytosol] + Succinate [cytosol] => H+ [extraorganism] + Succinate [extraorganism]. SUCCt2b, no gene assigned.
- Succinate [cytosol] + tartr-L [extraorganism] <=> tartr-L [cytosol] + Succinate [extraorganism]. Tartrate/succinate antiporter, no gene assigned.
- Phosphoenolpyruvate [cytosol] + Sucrose C12H22O11 [extraorganism] => Pyruvate [cytosol] + Sucrose 6-phosphate [cytosol]. Sucrose transport via PEP:Pyr PTS, no gene assigned.
- ATP C10H12N5O13P3 [cytosol] + H2O [cytosol] + Sulfate [extraorganism] => ADP C10H12N5O10P2 [cytosol] + H+ [cytosol] + Sulfate [cytosol] + Phosphate [cytosol]. Sulfate transport via ABC system (EC 3.6.3.25), no gene assigned.
- ATP C10H12N5O13P3 [cytosol] + H2O [cytosol] + Taurine C2H7NO3S [extraorganism] => ADP C10H12N5O10P2 [cytosol] + H+ [cytosol] + Taurine C2H7NO3S [cytosol] + Phosphate [cytosol]. Taurine transport via ABC system (EC 3.6.3.36), no gene assigned.
- H+ [extraorganism] + Thymidine C10H14N2O5 [extraorganism] => Thymidine C10H14N2O5 [cytosol] + H+ [cytosol]. Thymidine transport in via proton symport, no gene assigned.
- ATP C10H12N5O13P3 [cytosol] + H2O [cytosol] + Thiamin [extraorganism] => ADP C10H12N5O10P2 [cytosol] + H+ [cytosol] + Thiamin [cytosol] + Phosphate [cytosol]. Thiamine transport via ABC system, no gene assigned.
- H+ [extraorganism] + thr-L [extraorganism] <=> thr-L [cytosol] + H+ [cytosol]. L threonine reversible transport via proton symport, no gene assigned.
- Phosphoenolpyruvate [cytosol] + Trehalose [extraorganism] => Alpha,alpha'-Trehalose 6-phosphate [cytosol] + Pyruvate [cytosol]. Trehalose transport via PEP:Pyr PTS (EC 2.7.1.69), no gene assigned.
- H+ [extraorganism] + trp-L [extraorganism] <=> trp-L [cytosol] + H+ [cytosol]. L tryptophan reversible transport via proton symport, no gene assigned.
- ATP C10H12N5O13P3 [cytosol] + H2O [cytosol] + Thiosulfate [extraorganism] => ADP C10H12N5O10P2 [cytosol] + H+ [cytosol] + Phosphate [cytosol] + Thiosulfate [cytosol]. Thiosulfate transport via ABC system (EC 3.6.3.25), no gene assigned.
- H+ [extraorganism] + Tetradecanoate (n-C14:0) [extraorganism] => H+ [cytosol] + Tetradecanoate (n-C14:0) [cytosol]. Tetradecanoate transport via proton symport, no gene assigned.
- H+ [extraorganism] + tyr-L [extraorganism] <=> tyr-L [cytosol] + H+ [cytosol]. L tyrosine reversible transport via proton symport, no gene assigned.
- H+ [extraorganism] + Uracil [extraorganism] => H+ [cytosol] + Uracil [cytosol]. Uracil transport in via proton symport, no gene assigned.
- ATP C10H12N5O13P3 [cytosol] + H2O [cytosol] + val-L [extraorganism] => ADP C10H12N5O10P2 [cytosol] + H+ [cytosol] + val-L [cytosol] + Phosphate [cytosol]. L-valine transport via ABC system, no gene assigned.
- H+ [extraorganism] + val-L [extraorganism] <=> H+ [cytosol] + val-L [cytosol]. L valine reversible transport via proton symport, no gene assigned.
- H+ [extraorganism] + Xanthine [extraorganism] => H+ [cytosol] + Xanthine [cytosol]. Xanthine transport in via proton symport, no gene assigned.
- ATP C10H12N5O13P3 [cytosol] + H2O [cytosol] + xyl-D [extraorganism] => ADP C10H12N5O10P2 [cytosol] + H+ [cytosol] + xyl-D [cytosol] + Phosphate [cytosol]. D-xylose transport via ABC system, no gene assigned.
- H+ [extraorganism] + xyl-D [extraorganism] => H+ [cytosol] + xyl-D [cytosol]. D-xylose transport in via proton symport, no gene assigned.
- H+ [extraorganism] + Nitrite [extraorganism] <=> Nitrite [cytosol] + H+ [cytosol]. Nitrite transport in via proton symport, reversible, no gene assigned.
- Nitrite [cytosol] + Nitrate [extraorganism] => Nitrate [cytosol] + Nitrite [extraorganism]. Nitrate transport in via nitrite antiport, no gene assigned.